AGORA2 Ruminococcaceae nov ERR1022311: Fructose and mannose metabolism
Organism: Ruminococcaceae nov ERR1022311
6 reactions and 10 genes.

1. D-Fructose 1-Phosphate D-Glyceraldehyde-3-Phosphate-Lyase (FBA2), EC 4.1.2.13
   D-Fructose 1-phosphate <-> Dihydroxyacetone phosphate + D-Glyceraldehyde  (cytosol)
   Genes: ERR1022311.contigs.RAST.CDS.194
   Rhea 30854; KEGG R02568; MetaNetX MNXR99460

2. L-fucose isomerase (FCI), EC 5.3.1.25
   L-fucose <-> L-fuculose  (cytosol)
   Genes: ERR1022311.contigs.RAST.CDS.673
   MetaNetX MNXR2192

3. Mannose-6-Phosphate Isomerase (MAN6PI), EC 5.3.1.8
   D-Mannose 6-phosphate <-> D-Fructose 6-phosphate  (cytosol)
   Genes: ERR1022311.contigs.RAST.CDS.572
   KEGG R01819; MetaNetX MNXR101382

4. D-Fructose-6-phosphate D-erythrose-4-phosphate-lyase (F6PE4PL), EC 4.1.2.22
   D-Fructose 6-phosphate + phosphate -> Acetyl phosphate + D-Erythrose 4-phosphate + H2O  (cytosol)
   Genes: ERR1022311.contigs.RAST.CDS.1140
   MetaNetX MNXR84793

5. Alpha-galactosidase (EC 3.2.1.22) (MANA4)
   H2O + mannotriose (beta-1,4) <-> D-Galactose + Melibiose  (cytosol)
   Genes: ERR1022311.contigs.RAST.CDS.2692 or ERR1022311.contigs.RAST.CDS.99 or ERR1022311.contigs.RAST.CDS.398 or ERR1022311.contigs.RAST.CDS.402 or ERR1022311.contigs.RAST.CDS.2462
   MetaNetX MNXR79744

6. rhamnulokinase (RMK), EC 2.7.1.5
   ATP + L-Rhamnulose -> ADP + H+ + L-Rhamnulose 1-phosphate  (cytosol)
   Genes: ERR1022311.contigs.RAST.CDS.2614
   MetaNetX MNXR4631

Genes: ERR1022311.contigs.RAST.CDS.1140, ERR1022311.contigs.RAST.CDS.194, ERR1022311.contigs.RAST.CDS.673, ERR1022311.contigs.RAST.CDS.572, ERR1022311.contigs.RAST.CDS.2692, ERR1022311.contigs.RAST.CDS.99, ERR1022311.contigs.RAST.CDS.398, ERR1022311.contigs.RAST.CDS.402, ERR1022311.contigs.RAST.CDS.2462, ERR1022311.contigs.RAST.CDS.2614